Phosphatidate phosphatase LPIN1 (gene LPIN1, UniProt Q14693, HMDBP11805, locus 2p25.1); also called Lipin-1 (part 11 of 86)

Organism: Homo sapiens

Pathways
De Novo Triacylglycerol Biosynthesis TG(15:0/20:1(11Z)/18:3(9Z,12Z,15Z)) (SMP17220); De Novo Triacylglycerol Biosynthesis TG(15:0/20:1(11Z)/18:4(6Z,9Z,12Z,15Z)) (SMP17221); De Novo Triacylglycerol Biosynthesis TG(15:0/20:1(11Z)/20:0) (SMP17203); De Novo Triacylglycerol Biosynthesis TG(15:0/20:1(11Z)/20:1(11Z)) (SMP17210); De Novo Triacylglycerol Biosynthesis TG(15:0/20:1(11Z)/20:2(11Z,14Z)) (SMP32645); De Novo Triacylglycerol Biosynthesis TG(15:0/20:1(11Z)/20:3(5Z,8Z,11Z)) (SMP17211); De Novo Triacylglycerol Biosynthesis TG(15:0/20:1(11Z)/20:3(8Z,11Z,14Z)) (SMP32646); De Novo Triacylglycerol Biosynthesis TG(15:0/20:1(11Z)/20:4(5Z,8Z,11Z,14Z)) (SMP17216); De Novo Triacylglycerol Biosynthesis TG(15:0/20:1(11Z)/20:4(8Z,11Z,14Z,17Z)) (SMP17222); De Novo Triacylglycerol Biosynthesis TG(15:0/20:1(11Z)/20:5(5Z,8Z,11Z,14Z,17Z)) (SMP17223); De Novo Triacylglycerol Biosynthesis TG(15:0/20:1(11Z)/22:0) (SMP17204); De Novo Triacylglycerol Biosynthesis TG(15:0/20:1(11Z)/22:1(13Z)) (SMP17212); De Novo Triacylglycerol Biosynthesis TG(15:0/20:1(11Z)/22:2(13Z,16Z)) (SMP17217); De Novo Triacylglycerol Biosynthesis TG(15:0/20:1(11Z)/22:4(7Z,10Z,13Z,16Z)) (SMP17218); De Novo Triacylglycerol Biosynthesis TG(15:0/20:1(11Z)/22:5(4Z,7Z,10Z,13Z,16Z)) (SMP17219); De Novo Triacylglycerol Biosynthesis TG(15:0/20:1(11Z)/22:5(7Z,10Z,13Z,16Z,19Z)) (SMP17224); De Novo Triacylglycerol Biosynthesis TG(15:0/20:1(11Z)/22:6(4Z,7Z,10Z,13Z,16Z,19Z)) (SMP17225); De Novo Triacylglycerol Biosynthesis TG(15:0/20:1(11Z)/24:0) (SMP17205); De Novo Triacylglycerol Biosynthesis TG(15:0/20:1(11Z)/24:1(15Z)) (SMP17213); De Novo Triacylglycerol Biosynthesis TG(15:0/20:2(11Z,14Z)/14:1(9Z)) (SMP32647); De Novo Triacylglycerol Biosynthesis TG(15:0/20:2(11Z,14Z)/15:0) (SMP32648); De Novo Triacylglycerol Biosynthesis TG(15:0/20:2(11Z,14Z)/16:0) (SMP32649); De Novo Triacylglycerol Biosynthesis TG(15:0/20:2(11Z,14Z)/16:1(9Z)) (SMP32650); De Novo Triacylglycerol Biosynthesis TG(15:0/20:2(11Z,14Z)/18:0) (SMP32651); De Novo Triacylglycerol Biosynthesis TG(15:0/20:2(11Z,14Z)/18:1(11Z)) (SMP32652); De Novo Triacylglycerol Biosynthesis TG(15:0/20:2(11Z,14Z)/18:1(9Z)) (SMP32653); De Novo Triacylglycerol Biosynthesis TG(15:0/20:2(11Z,14Z)/18:2(9Z,12Z)) (SMP32654); De Novo Triacylglycerol Biosynthesis TG(15:0/20:2(11Z,14Z)/18:3(6Z,9Z,12Z)) (SMP32655); De Novo Triacylglycerol Biosynthesis TG(15:0/20:2(11Z,14Z)/18:3(9Z,12Z,15Z)) (SMP32656); De Novo Triacylglycerol Biosynthesis TG(15:0/20:2(11Z,14Z)/18:4(6Z,9Z,12Z,15Z)) (SMP32657); De Novo Triacylglycerol Biosynthesis TG(15:0/20:2(11Z,14Z)/20:0) (SMP32658); De Novo Triacylglycerol Biosynthesis TG(15:0/20:2(11Z,14Z)/20:1(11Z)) (SMP32659); De Novo Triacylglycerol Biosynthesis TG(15:0/20:2(11Z,14Z)/20:2(11Z,14Z)) (SMP32660); De Novo Triacylglycerol Biosynthesis TG(15:0/20:2(11Z,14Z)/20:3(5Z,8Z,11Z)) (SMP32661); De Novo Triacylglycerol Biosynthesis TG(15:0/20:2(11Z,14Z)/20:3(8Z,11Z,14Z)) (SMP32662); De Novo Triacylglycerol Biosynthesis TG(15:0/20:2(11Z,14Z)/20:4(5Z,8Z,11Z,14Z)) (SMP32663); De Novo Triacylglycerol Biosynthesis TG(15:0/20:2(11Z,14Z)/20:4(8Z,11Z,14Z,17Z)) (SMP32664); De Novo Triacylglycerol Biosynthesis TG(15:0/20:2(11Z,14Z)/20:5(5Z,8Z,11Z,14Z,17Z)) (SMP32665); De Novo Triacylglycerol Biosynthesis TG(15:0/20:2(11Z,14Z)/22:0) (SMP32666); De Novo Triacylglycerol Biosynthesis TG(15:0/20:2(11Z,14Z)/22:1(13Z)) (SMP32667); De Novo Triacylglycerol Biosynthesis TG(15:0/20:2(11Z,14Z)/22:2(13Z,16Z)) (SMP32668); De Novo Triacylglycerol Biosynthesis TG(15:0/20:2(11Z,14Z)/22:4(7Z,10Z,13Z,16Z)) (SMP32669); De Novo Triacylglycerol Biosynthesis TG(15:0/20:2(11Z,14Z)/22:5(4Z,7Z,10Z,13Z,16Z)) (SMP32670); De Novo Triacylglycerol Biosynthesis TG(15:0/20:2(11Z,14Z)/22:5(7Z,10Z,13Z,16Z,19Z)) (SMP32671); De Novo Triacylglycerol Biosynthesis TG(15:0/20:2(11Z,14Z)/22:6(4Z,7Z,10Z,13Z,16Z,19Z)) (SMP32672); De Novo Triacylglycerol Biosynthesis TG(15:0/20:2(11Z,14Z)/24:0) (SMP32673); De Novo Triacylglycerol Biosynthesis TG(15:0/20:2(11Z,14Z)/24:1(15Z)) (SMP32674); De Novo Triacylglycerol Biosynthesis TG(15:0/20:3(5Z,8Z,11Z)/14:1(9Z)) (SMP17232); De Novo Triacylglycerol Biosynthesis TG(15:0/20:3(5Z,8Z,11Z)/15:0) (SMP17226); De Novo Triacylglycerol Biosynthesis TG(15:0/20:3(5Z,8Z,11Z)/16:0) (SMP17227); De Novo Triacylglycerol Biosynthesis TG(15:0/20:3(5Z,8Z,11Z)/16:1(9Z)) (SMP17233); De Novo Triacylglycerol Biosynthesis TG(15:0/20:3(5Z,8Z,11Z)/18:0) (SMP17228); De Novo Triacylglycerol Biosynthesis TG(15:0/20:3(5Z,8Z,11Z)/18:1(11Z)) (SMP17234); De Novo Triacylglycerol Biosynthesis TG(15:0/20:3(5Z,8Z,11Z)/18:1(9Z)) (SMP17235); De Novo Triacylglycerol Biosynthesis TG(15:0/20:3(5Z,8Z,11Z)/18:2(9Z,12Z)) (SMP17240); De Novo Triacylglycerol Biosynthesis TG(15:0/20:3(5Z,8Z,11Z)/18:3(6Z,9Z,12Z)) (SMP17241); De Novo Triacylglycerol Biosynthesis TG(15:0/20:3(5Z,8Z,11Z)/18:3(9Z,12Z,15Z)) (SMP17246); De Novo Triacylglycerol Biosynthesis TG(15:0/20:3(5Z,8Z,11Z)/18:4(6Z,9Z,12Z,15Z)) (SMP17247); De Novo Triacylglycerol Biosynthesis TG(15:0/20:3(5Z,8Z,11Z)/20:0) (SMP17229); De Novo Triacylglycerol Biosynthesis TG(15:0/20:3(5Z,8Z,11Z)/20:1(11Z)) (SMP17236); De Novo Triacylglycerol Biosynthesis TG(15:0/20:3(5Z,8Z,11Z)/20:2(11Z,14Z)) (SMP32675); De Novo Triacylglycerol Biosynthesis TG(15:0/20:3(5Z,8Z,11Z)/20:3(5Z,8Z,11Z)) (SMP17237); De Novo Triacylglycerol Biosynthesis TG(15:0/20:3(5Z,8Z,11Z)/20:3(8Z,11Z,14Z)) (SMP32676); De Novo Triacylglycerol Biosynthesis TG(15:0/20:3(5Z,8Z,11Z)/20:4(5Z,8Z,11Z,14Z)) (SMP17242); De Novo Triacylglycerol Biosynthesis TG(15:0/20:3(5Z,8Z,11Z)/20:4(8Z,11Z,14Z,17Z)) (SMP17248); De Novo Triacylglycerol Biosynthesis TG(15:0/20:3(5Z,8Z,11Z)/20:5(5Z,8Z,11Z,14Z,17Z)) (SMP17249); De Novo Triacylglycerol Biosynthesis TG(15:0/20:3(5Z,8Z,11Z)/22:0) (SMP17230); De Novo Triacylglycerol Biosynthesis TG(15:0/20:3(5Z,8Z,11Z)/22:1(13Z)) (SMP17238); De Novo Triacylglycerol Biosynthesis TG(15:0/20:3(5Z,8Z,11Z)/22:2(13Z,16Z)) (SMP17243); De Novo Triacylglycerol Biosynthesis TG(15:0/20:3(5Z,8Z,11Z)/22:4(7Z,10Z,13Z,16Z)) (SMP17244); De Novo Triacylglycerol Biosynthesis TG(15:0/20:3(5Z,8Z,11Z)/22:5(4Z,7Z,10Z,13Z,16Z)) (SMP17245); De Novo Triacylglycerol Biosynthesis TG(15:0/20:3(5Z,8Z,11Z)/22:5(7Z,10Z,13Z,16Z,19Z)) (SMP17250); De Novo Triacylglycerol Biosynthesis TG(15:0/20:3(5Z,8Z,11Z)/22:6(4Z,7Z,10Z,13Z,16Z,19Z)) (SMP17251); De Novo Triacylglycerol Biosynthesis TG(15:0/20:3(5Z,8Z,11Z)/24:0) (SMP17231); De Novo Triacylglycerol Biosynthesis TG(15:0/20:3(5Z,8Z,11Z)/24:1(15Z)) (SMP17239); De Novo Triacylglycerol Biosynthesis TG(15:0/20:3(8Z,11Z,14Z)/14:1(9Z)) (SMP32677); De Novo Triacylglycerol Biosynthesis TG(15:0/20:3(8Z,11Z,14Z)/15:0) (SMP32678); De Novo Triacylglycerol Biosynthesis TG(15:0/20:3(8Z,11Z,14Z)/16:0) (SMP32679); De Novo Triacylglycerol Biosynthesis TG(15:0/20:3(8Z,11Z,14Z)/16:1(9Z)) (SMP32680); De Novo Triacylglycerol Biosynthesis TG(15:0/20:3(8Z,11Z,14Z)/18:0) (SMP32681); De Novo Triacylglycerol Biosynthesis TG(15:0/20:3(8Z,11Z,14Z)/18:1(11Z)) (SMP32682); De Novo Triacylglycerol Biosynthesis TG(15:0/20:3(8Z,11Z,14Z)/18:1(9Z)) (SMP32683); De Novo Triacylglycerol Biosynthesis TG(15:0/20:3(8Z,11Z,14Z)/18:2(9Z,12Z)) (SMP32684); De Novo Triacylglycerol Biosynthesis TG(15:0/20:3(8Z,11Z,14Z)/18:3(6Z,9Z,12Z)) (SMP32685); De Novo Triacylglycerol Biosynthesis TG(15:0/20:3(8Z,11Z,14Z)/18:3(9Z,12Z,15Z)) (SMP32686); De Novo Triacylglycerol Biosynthesis TG(15:0/20:3(8Z,11Z,14Z)/18:4(6Z,9Z,12Z,15Z)) (SMP32687); De Novo Triacylglycerol Biosynthesis TG(15:0/20:3(8Z,11Z,14Z)/20:0) (SMP32688); De Novo Triacylglycerol Biosynthesis TG(15:0/20:3(8Z,11Z,14Z)/20:1(11Z)) (SMP32689); De Novo Triacylglycerol Biosynthesis TG(15:0/20:3(8Z,11Z,14Z)/20:2(11Z,14Z)) (SMP32690); De Novo Triacylglycerol Biosynthesis TG(15:0/20:3(8Z,11Z,14Z)/20:3(5Z,8Z,11Z)) (SMP32691); De Novo Triacylglycerol Biosynthesis TG(15:0/20:3(8Z,11Z,14Z)/20:3(8Z,11Z,14Z)) (SMP32692); De Novo Triacylglycerol Biosynthesis TG(15:0/20:3(8Z,11Z,14Z)/20:4(5Z,8Z,11Z,14Z)) (SMP32693); De Novo Triacylglycerol Biosynthesis TG(15:0/20:3(8Z,11Z,14Z)/20:4(8Z,11Z,14Z,17Z)) (SMP32694); De Novo Triacylglycerol Biosynthesis TG(15:0/20:3(8Z,11Z,14Z)/20:5(5Z,8Z,11Z,14Z,17Z)) (SMP32695); De Novo Triacylglycerol Biosynthesis TG(15:0/20:3(8Z,11Z,14Z)/22:0) (SMP32696); De Novo Triacylglycerol Biosynthesis TG(15:0/20:3(8Z,11Z,14Z)/22:1(13Z)) (SMP32697); De Novo Triacylglycerol Biosynthesis TG(15:0/20:3(8Z,11Z,14Z)/22:2(13Z,16Z)) (SMP32698); De Novo Triacylglycerol Biosynthesis TG(15:0/20:3(8Z,11Z,14Z)/22:4(7Z,10Z,13Z,16Z)) (SMP32699); De Novo Triacylglycerol Biosynthesis TG(15:0/20:3(8Z,11Z,14Z)/22:5(4Z,7Z,10Z,13Z,16Z)) (SMP32700); De Novo Triacylglycerol Biosynthesis TG(15:0/20:3(8Z,11Z,14Z)/22:5(7Z,10Z,13Z,16Z,19Z)) (SMP32701); De Novo Triacylglycerol Biosynthesis TG(15:0/20:3(8Z,11Z,14Z)/22:6(4Z,7Z,10Z,13Z,16Z,19Z)) (SMP32702); De Novo Triacylglycerol Biosynthesis TG(15:0/20:3(8Z,11Z,14Z)/24:0) (SMP32703); De Novo Triacylglycerol Biosynthesis TG(15:0/20:3(8Z,11Z,14Z)/24:1(15Z)) (SMP32704); De Novo Triacylglycerol Biosynthesis TG(15:0/20:4(5Z,8Z,11Z,14Z)/14:1(9Z)) (SMP17360); De Novo Triacylglycerol Biosynthesis TG(15:0/20:4(5Z,8Z,11Z,14Z)/15:0) (SMP17354); De Novo Triacylglycerol Biosynthesis TG(15:0/20:4(5Z,8Z,11Z,14Z)/16:0) (SMP17355); De Novo Triacylglycerol Biosynthesis TG(15:0/20:4(5Z,8Z,11Z,14Z)/16:1(9Z)) (SMP17361); De Novo Triacylglycerol Biosynthesis TG(15:0/20:4(5Z,8Z,11Z,14Z)/18:0) (SMP17356); De Novo Triacylglycerol Biosynthesis TG(15:0/20:4(5Z,8Z,11Z,14Z)/18:1(11Z)) (SMP17362); De Novo Triacylglycerol Biosynthesis TG(15:0/20:4(5Z,8Z,11Z,14Z)/18:1(9Z)) (SMP17363); De Novo Triacylglycerol Biosynthesis TG(15:0/20:4(5Z,8Z,11Z,14Z)/18:2(9Z,12Z)) (SMP17368); De Novo Triacylglycerol Biosynthesis TG(15:0/20:4(5Z,8Z,11Z,14Z)/18:3(6Z,9Z,12Z)) (SMP17369); De Novo Triacylglycerol Biosynthesis TG(15:0/20:4(5Z,8Z,11Z,14Z)/18:3(9Z,12Z,15Z)) (SMP17374); De Novo Triacylglycerol Biosynthesis TG(15:0/20:4(5Z,8Z,11Z,14Z)/18:4(6Z,9Z,12Z,15Z)) (SMP17375); De Novo Triacylglycerol Biosynthesis TG(15:0/20:4(5Z,8Z,11Z,14Z)/20:0) (SMP17357); De Novo Triacylglycerol Biosynthesis TG(15:0/20:4(5Z,8Z,11Z,14Z)/20:1(11Z)) (SMP17364); De Novo Triacylglycerol Biosynthesis TG(15:0/20:4(5Z,8Z,11Z,14Z)/20:2(11Z,14Z)) (SMP32705); De Novo Triacylglycerol Biosynthesis TG(15:0/20:4(5Z,8Z,11Z,14Z)/20:3(5Z,8Z,11Z)) (SMP17365); De Novo Triacylglycerol Biosynthesis TG(15:0/20:4(5Z,8Z,11Z,14Z)/20:3(8Z,11Z,14Z)) (SMP32706); De Novo Triacylglycerol Biosynthesis TG(15:0/20:4(5Z,8Z,11Z,14Z)/20:4(5Z,8Z,11Z,14Z)) (SMP17370); De Novo Triacylglycerol Biosynthesis TG(15:0/20:4(5Z,8Z,11Z,14Z)/20:4(8Z,11Z,14Z,17Z)) (SMP17376); De Novo Triacylglycerol Biosynthesis TG(15:0/20:4(5Z,8Z,11Z,14Z)/20:5(5Z,8Z,11Z,14Z,17Z)) (SMP17377); De Novo Triacylglycerol Biosynthesis TG(15:0/20:4(5Z,8Z,11Z,14Z)/22:0) (SMP17358); De Novo Triacylglycerol Biosynthesis TG(15:0/20:4(5Z,8Z,11Z,14Z)/22:1(13Z)) (SMP17366); De Novo Triacylglycerol Biosynthesis TG(15:0/20:4(5Z,8Z,11Z,14Z)/22:2(13Z,16Z)) (SMP17371); De Novo Triacylglycerol Biosynthesis TG(15:0/20:4(5Z,8Z,11Z,14Z)/22:4(7Z,10Z,13Z,16Z)) (SMP17372); De Novo Triacylglycerol Biosynthesis TG(15:0/20:4(5Z,8Z,11Z,14Z)/22:5(4Z,7Z,10Z,13Z,16Z)) (SMP17373); De Novo Triacylglycerol Biosynthesis TG(15:0/20:4(5Z,8Z,11Z,14Z)/22:5(7Z,10Z,13Z,16Z,19Z)) (SMP17378); De Novo Triacylglycerol Biosynthesis TG(15:0/20:4(5Z,8Z,11Z,14Z)/22:6(4Z,7Z,10Z,13Z,16Z,19Z)) (SMP17379); De Novo Triacylglycerol Biosynthesis TG(15:0/20:4(5Z,8Z,11Z,14Z)/24:0) (SMP17359); De Novo Triacylglycerol Biosynthesis TG(15:0/20:4(5Z,8Z,11Z,14Z)/24:1(15Z)) (SMP17367); De Novo Triacylglycerol Biosynthesis TG(15:0/20:4(8Z,11Z,14Z,17Z)/14:1(9Z)) (SMP17516); De Novo Triacylglycerol Biosynthesis TG(15:0/20:4(8Z,11Z,14Z,17Z)/15:0) (SMP17510); De Novo Triacylglycerol Biosynthesis TG(15:0/20:4(8Z,11Z,14Z,17Z)/16:0) (SMP17511); De Novo Triacylglycerol Biosynthesis TG(15:0/20:4(8Z,11Z,14Z,17Z)/16:1(9Z)) (SMP17517); De Novo Triacylglycerol Biosynthesis TG(15:0/20:4(8Z,11Z,14Z,17Z)/18:0) (SMP17512); De Novo Triacylglycerol Biosynthesis TG(15:0/20:4(8Z,11Z,14Z,17Z)/18:1(11Z)) (SMP17518); De Novo Triacylglycerol Biosynthesis TG(15:0/20:4(8Z,11Z,14Z,17Z)/18:1(9Z)) (SMP17519); De Novo Triacylglycerol Biosynthesis TG(15:0/20:4(8Z,11Z,14Z,17Z)/18:2(9Z,12Z)) (SMP17524); De Novo Triacylglycerol Biosynthesis TG(15:0/20:4(8Z,11Z,14Z,17Z)/18:3(6Z,9Z,12Z)) (SMP17525); De Novo Triacylglycerol Biosynthesis TG(15:0/20:4(8Z,11Z,14Z,17Z)/18:3(9Z,12Z,15Z)) (SMP17530); De Novo Triacylglycerol Biosynthesis TG(15:0/20:4(8Z,11Z,14Z,17Z)/18:4(6Z,9Z,12Z,15Z)) (SMP17531); De Novo Triacylglycerol Biosynthesis TG(15:0/20:4(8Z,11Z,14Z,17Z)/20:0) (SMP17513); De Novo Triacylglycerol Biosynthesis TG(15:0/20:4(8Z,11Z,14Z,17Z)/20:1(11Z)) (SMP17520); De Novo Triacylglycerol Biosynthesis TG(15:0/20:4(8Z,11Z,14Z,17Z)/20:2(11Z,14Z)) (SMP32707); De Novo Triacylglycerol Biosynthesis TG(15:0/20:4(8Z,11Z,14Z,17Z)/20:3(5Z,8Z,11Z)) (SMP17521); De Novo Triacylglycerol Biosynthesis TG(15:0/20:4(8Z,11Z,14Z,17Z)/20:3(8Z,11Z,14Z)) (SMP32708); De Novo Triacylglycerol Biosynthesis TG(15:0/20:4(8Z,11Z,14Z,17Z)/20:4(5Z,8Z,11Z,14Z)) (SMP17526); De Novo Triacylglycerol Biosynthesis TG(15:0/20:4(8Z,11Z,14Z,17Z)/20:4(8Z,11Z,14Z,17Z)) (SMP17532); De Novo Triacylglycerol Biosynthesis TG(15:0/20:4(8Z,11Z,14Z,17Z)/20:5(5Z,8Z,11Z,14Z,17Z)) (SMP17533); De Novo Triacylglycerol Biosynthesis TG(15:0/20:4(8Z,11Z,14Z,17Z)/22:0) (SMP17514); De Novo Triacylglycerol Biosynthesis TG(15:0/20:4(8Z,11Z,14Z,17Z)/22:1(13Z)) (SMP17522); De Novo Triacylglycerol Biosynthesis TG(15:0/20:4(8Z,11Z,14Z,17Z)/22:2(13Z,16Z)) (SMP17527); De Novo Triacylglycerol Biosynthesis TG(15:0/20:4(8Z,11Z,14Z,17Z)/22:4(7Z,10Z,13Z,16Z)) (SMP17528); De Novo Triacylglycerol Biosynthesis TG(15:0/20:4(8Z,11Z,14Z,17Z)/22:5(4Z,7Z,10Z,13Z,16Z)) (SMP17529); De Novo Triacylglycerol Biosynthesis TG(15:0/20:4(8Z,11Z,14Z,17Z)/22:5(7Z,10Z,13Z,16Z,19Z)) (SMP17534); De Novo Triacylglycerol Biosynthesis TG(15:0/20:4(8Z,11Z,14Z,17Z)/22:6(4Z,7Z,10Z,13Z,16Z,19Z)) (SMP17535); De Novo Triacylglycerol Biosynthesis TG(15:0/20:4(8Z,11Z,14Z,17Z)/24:0) (SMP17515); De Novo Triacylglycerol Biosynthesis TG(15:0/20:4(8Z,11Z,14Z,17Z)/24:1(15Z)) (SMP17523); De Novo Triacylglycerol Biosynthesis TG(15:0/20:5(5Z,8Z,11Z,14Z,17Z)/14:1(9Z)) (SMP17542); De Novo Triacylglycerol Biosynthesis TG(15:0/20:5(5Z,8Z,11Z,14Z,17Z)/15:0) (SMP17536); De Novo Triacylglycerol Biosynthesis TG(15:0/20:5(5Z,8Z,11Z,14Z,17Z)/16:0) (SMP17537); De Novo Triacylglycerol Biosynthesis TG(15:0/20:5(5Z,8Z,11Z,14Z,17Z)/16:1(9Z)) (SMP17543); De Novo Triacylglycerol Biosynthesis TG(15:0/20:5(5Z,8Z,11Z,14Z,17Z)/18:0) (SMP17538); De Novo Triacylglycerol Biosynthesis TG(15:0/20:5(5Z,8Z,11Z,14Z,17Z)/18:1(11Z)) (SMP17544); De Novo Triacylglycerol Biosynthesis TG(15:0/20:5(5Z,8Z,11Z,14Z,17Z)/18:1(9Z)) (SMP17545); De Novo Triacylglycerol Biosynthesis TG(15:0/20:5(5Z,8Z,11Z,14Z,17Z)/18:2(9Z,12Z)) (SMP17550); De Novo Triacylglycerol Biosynthesis TG(15:0/20:5(5Z,8Z,11Z,14Z,17Z)/18:3(6Z,9Z,12Z)) (SMP17551); De Novo Triacylglycerol Biosynthesis TG(15:0/20:5(5Z,8Z,11Z,14Z,17Z)/18:3(9Z,12Z,15Z)) (SMP17556); De Novo Triacylglycerol Biosynthesis TG(15:0/20:5(5Z,8Z,11Z,14Z,17Z)/18:4(6Z,9Z,12Z,15Z)) (SMP17557); De Novo Triacylglycerol Biosynthesis TG(15:0/20:5(5Z,8Z,11Z,14Z,17Z)/20:0) (SMP17539); De Novo Triacylglycerol Biosynthesis TG(15:0/20:5(5Z,8Z,11Z,14Z,17Z)/20:1(11Z)) (SMP17546); De Novo Triacylglycerol Biosynthesis TG(15:0/20:5(5Z,8Z,11Z,14Z,17Z)/20:2(11Z,14Z)) (SMP32709); De Novo Triacylglycerol Biosynthesis TG(15:0/20:5(5Z,8Z,11Z,14Z,17Z)/20:3(5Z,8Z,11Z)) (SMP17547); De Novo Triacylglycerol Biosynthesis TG(15:0/20:5(5Z,8Z,11Z,14Z,17Z)/20:3(8Z,11Z,14Z)) (SMP32710); De Novo Triacylglycerol Biosynthesis TG(15:0/20:5(5Z,8Z,11Z,14Z,17Z)/20:4(5Z,8Z,11Z,14Z)) (SMP17552); De Novo Triacylglycerol Biosynthesis TG(15:0/20:5(5Z,8Z,11Z,14Z,17Z)/20:4(8Z,11Z,14Z,17Z)) (SMP17558); De Novo Triacylglycerol Biosynthesis TG(15:0/20:5(5Z,8Z,11Z,14Z,17Z)/20:5(5Z,8Z,11Z,14Z,17Z)) (SMP17559); De Novo Triacylglycerol Biosynthesis TG(15:0/20:5(5Z,8Z,11Z,14Z,17Z)/22:0) (SMP17540); De Novo Triacylglycerol Biosynthesis TG(15:0/20:5(5Z,8Z,11Z,14Z,17Z)/22:1(13Z)) (SMP17548); De Novo Triacylglycerol Biosynthesis TG(15:0/20:5(5Z,8Z,11Z,14Z,17Z)/22:2(13Z,16Z)) (SMP17553); De Novo Triacylglycerol Biosynthesis TG(15:0/20:5(5Z,8Z,11Z,14Z,17Z)/22:4(7Z,10Z,13Z,16Z)) (SMP17554); De Novo Triacylglycerol Biosynthesis TG(15:0/20:5(5Z,8Z,11Z,14Z,17Z)/22:5(4Z,7Z,10Z,13Z,16Z)) (SMP17555); De Novo Triacylglycerol Biosynthesis TG(15:0/20:5(5Z,8Z,11Z,14Z,17Z)/22:5(7Z,10Z,13Z,16Z,19Z)) (SMP17560); De Novo Triacylglycerol Biosynthesis TG(15:0/20:5(5Z,8Z,11Z,14Z,17Z)/22:6(4Z,7Z,10Z,13Z,16Z,19Z)) (SMP17561); De Novo Triacylglycerol Biosynthesis TG(15:0/20:5(5Z,8Z,11Z,14Z,17Z)/24:0) (SMP17541); De Novo Triacylglycerol Biosynthesis TG(15:0/20:5(5Z,8Z,11Z,14Z,17Z)/24:1(15Z)) (SMP17549); De Novo Triacylglycerol Biosynthesis TG(15:0/22:0/14:1(9Z)) (SMP17055); De Novo Triacylglycerol Biosynthesis TG(15:0/22:0/15:0) (SMP17049); De Novo Triacylglycerol Biosynthesis TG(15:0/22:0/16:0) (SMP17050); De Novo Triacylglycerol Biosynthesis TG(15:0/22:0/16:1(9Z)) (SMP17056); De Novo Triacylglycerol Biosynthesis TG(15:0/22:0/18:0) (SMP17051); De Novo Triacylglycerol Biosynthesis TG(15:0/22:0/18:1(11Z)) (SMP17057); De Novo Triacylglycerol Biosynthesis TG(15:0/22:0/18:1(9Z)) (SMP17058); De Novo Triacylglycerol Biosynthesis TG(15:0/22:0/18:2(9Z,12Z)) (SMP17063); De Novo Triacylglycerol Biosynthesis TG(15:0/22:0/18:3(6Z,9Z,12Z)) (SMP17064); De Novo Triacylglycerol Biosynthesis TG(15:0/22:0/18:3(9Z,12Z,15Z)) (SMP17069); De Novo Triacylglycerol Biosynthesis TG(15:0/22:0/18:4(6Z,9Z,12Z,15Z)) (SMP17070); De Novo Triacylglycerol Biosynthesis TG(15:0/22:0/20:0) (SMP17052); De Novo Triacylglycerol Biosynthesis TG(15:0/22:0/20:1(11Z)) (SMP17059); De Novo Triacylglycerol Biosynthesis TG(15:0/22:0/20:2(11Z,14Z)) (SMP32711); De Novo Triacylglycerol Biosynthesis TG(15:0/22:0/20:3(5Z,8Z,11Z)) (SMP17060); De Novo Triacylglycerol Biosynthesis TG(15:0/22:0/20:3(8Z,11Z,14Z)) (SMP32712); De Novo Triacylglycerol Biosynthesis TG(15:0/22:0/20:4(5Z,8Z,11Z,14Z)) (SMP17065); De Novo Triacylglycerol Biosynthesis TG(15:0/22:0/20:4(8Z,11Z,14Z,17Z)) (SMP17071); De Novo Triacylglycerol Biosynthesis TG(15:0/22:0/20:5(5Z,8Z,11Z,14Z,17Z)) (SMP17072); De Novo Triacylglycerol Biosynthesis TG(15:0/22:0/22:0) (SMP17053); De Novo Triacylglycerol Biosynthesis TG(15:0/22:0/22:1(13Z)) (SMP17061); De Novo Triacylglycerol Biosynthesis TG(15:0/22:0/22:2(13Z,16Z)) (SMP17066); De Novo Triacylglycerol Biosynthesis TG(15:0/22:0/22:4(7Z,10Z,13Z,16Z)) (SMP17067); De Novo Triacylglycerol Biosynthesis TG(15:0/22:0/22:5(4Z,7Z,10Z,13Z,16Z)) (SMP17068); De Novo Triacylglycerol Biosynthesis TG(15:0/22:0/22:5(7Z,10Z,13Z,16Z,19Z)) (SMP17073); De Novo Triacylglycerol Biosynthesis TG(15:0/22:0/22:6(4Z,7Z,10Z,13Z,16Z,19Z)) (SMP17074); De Novo Triacylglycerol Biosynthesis TG(15:0/22:0/24:0) (SMP17054); De Novo Triacylglycerol Biosynthesis TG(15:0/22:0/24:1(15Z)) (SMP17062); De Novo Triacylglycerol Biosynthesis TG(15:0/22:1(13Z)/14:1(9Z)) (SMP17258); De Novo Triacylglycerol Biosynthesis TG(15:0/22:1(13Z)/15:0) (SMP17252); De Novo Triacylglycerol Biosynthesis TG(15:0/22:1(13Z)/16:0) (SMP17253); De Novo Triacylglycerol Biosynthesis TG(15:0/22:1(13Z)/16:1(9Z)) (SMP17259); De Novo Triacylglycerol Biosynthesis TG(15:0/22:1(13Z)/18:0) (SMP17254); De Novo Triacylglycerol Biosynthesis TG(15:0/22:1(13Z)/18:1(11Z)) (SMP17260); De Novo Triacylglycerol Biosynthesis TG(15:0/22:1(13Z)/18:1(9Z)) (SMP17261); De Novo Triacylglycerol Biosynthesis TG(15:0/22:1(13Z)/18:2(9Z,12Z)) (SMP17266); De Novo Triacylglycerol Biosynthesis TG(15:0/22:1(13Z)/18:3(6Z,9Z,12Z)) (SMP17267); De Novo Triacylglycerol Biosynthesis TG(15:0/22:1(13Z)/18:3(9Z,12Z,15Z)) (SMP17272); De Novo Triacylglycerol Biosynthesis TG(15:0/22:1(13Z)/18:4(6Z,9Z,12Z,15Z)) (SMP17273); De Novo Triacylglycerol Biosynthesis TG(15:0/22:1(13Z)/20:0) (SMP17255); De Novo Triacylglycerol Biosynthesis TG(15:0/22:1(13Z)/20:1(11Z)) (SMP17262); De Novo Triacylglycerol Biosynthesis TG(15:0/22:1(13Z)/20:2(11Z,14Z)) (SMP32713); De Novo Triacylglycerol Biosynthesis TG(15:0/22:1(13Z)/20:3(5Z,8Z,11Z)) (SMP17263); De Novo Triacylglycerol Biosynthesis TG(15:0/22:1(13Z)/20:3(8Z,11Z,14Z)) (SMP32714); De Novo Triacylglycerol Biosynthesis TG(15:0/22:1(13Z)/20:4(5Z,8Z,11Z,14Z)) (SMP17268); De Novo Triacylglycerol Biosynthesis TG(15:0/22:1(13Z)/20:4(8Z,11Z,14Z,17Z)) (SMP17274); De Novo Triacylglycerol Biosynthesis TG(15:0/22:1(13Z)/20:5(5Z,8Z,11Z,14Z,17Z)) (SMP17275); De Novo Triacylglycerol Biosynthesis TG(15:0/22:1(13Z)/22:0) (SMP17256); De Novo Triacylglycerol Biosynthesis TG(15:0/22:1(13Z)/22:1(13Z)) (SMP17264); De Novo Triacylglycerol Biosynthesis TG(15:0/22:1(13Z)/22:2(13Z,16Z)) (SMP17269); De Novo Triacylglycerol Biosynthesis TG(15:0/22:1(13Z)/22:4(7Z,10Z,13Z,16Z)) (SMP17270); De Novo Triacylglycerol Biosynthesis TG(15:0/22:1(13Z)/22:5(4Z,7Z,10Z,13Z,16Z)) (SMP17271); De Novo Triacylglycerol Biosynthesis TG(15:0/22:1(13Z)/22:5(7Z,10Z,13Z,16Z,19Z)) (SMP17276)